SRR9222281.asm1 (Gibbons-Lab/2021_microbiome_course_data): Nucleotide Salvage Pathway
Organism: an organism or community that the file does not name
151 reactions and 152 genes.
The model file names no subsystems; reactions are grouped by the subsystem or pathway that their identifiers have in BiGG, VMH, KEGG or MetaCyc, so a group may be only a fragment of its pathway.

- 2',3'-Cyclic UMP + H2O → 3 UMP + H+ in the periplasm. 2',3'-cyclic-nucleotide phosphodiesterase (UMP) (periplasm) (EC 3.1.4.16), encoded by k141_259_11.
- 3 UMP + H2O → Phosphate + Uridine in the periplasm. 3'-nucleotidase (UMP) (periplasm) (EC 3.1.3.6), encoded by k141_1125_111 or k141_259_11.
- 2',3'-Cyclic CMP + H2O → 3 CMP + H+ in the periplasm. 2',3'-cyclic-nucleotide phosphodiesterase (CMP) (periplasm) (EC 3.1.4.16), encoded by k141_259_11.
- 3 CMP + H2O → Cytidine + Phosphate in the periplasm. 3'-nucleotidase (CMP) (periplasm) (EC 3.1.3.6), encoded by k141_1125_111 or k141_1483_258 or k141_259_11.
- 2',3'-Cyclic AMP + H2O → 3 AMP + H+ in the periplasm. 2',3'-cyclic-nucleotide phosphodiesterase (AMP) (periplasm) (EC 3.1.4.16), encoded by k141_259_11.
- 3 AMP + H2O → Adenosine + Phosphate in the periplasm. 3'-nucleotidase (AMP) (periplasm) (EC 3.1.3.6), encoded by k141_1125_111 or k141_1483_258 or k141_259_11.
- 2',3'-Cyclic GMP + H2O → Guanosine 3 phosphate + H+ in the periplasm. 2',3'-cyclic-nucleotide phosphodiesterase (GMP) (periplasm) (EC 3.1.4.16), encoded by k141_259_11.
- Guanosine 3 phosphate + H2O → Guanosine + Phosphate in the periplasm. 3'-nucleotidase (GMP) (periplasm) (EC 3.1.3.6), encoded by k141_1125_111 or k141_259_11.
- AMP + ATP ⇌ 2 ADP in the cytosol. Adenylate kinase (EC 2.7.4.3), encoded by k141_1047_5 or k141_1125_20.
- AMP + GTP ⇌ ADP + GDP in the cytosol. Adentylate kinase (GTP) (EC 2.7.4.10, 2.7.4.4), encoded by k141_1047_5 or k141_1125_20.
- ATP → CAMP + Diphosphate in the cytosol. Adenylate cyclase (EC 4.6.1.1), encoded by k141_115_4 or k141_1527_45.
- CAMP + H2O → AMP + H+ in the cytosol. 3',5'-cyclic-nucleotide phosphodiesterase (EC 3.1.4.17, 3.1.4.53), encoded by k141_348_5 or k141_481_26.
- ADPribose + H2O → AMP + 2 H+ + Alpha-D-Ribose 5-phosphate in the cytosol. ADPribose diphosphatase (EC 3.6.1.13), encoded by k141_1585_125 or k141_2288_149 or k141_481_28 or k141_560_161.
- AMP + H2O → Adenine + Alpha-D-Ribose 5-phosphate in the cytosol. AMP nucleosidase (EC 3.2.2.4), encoded by k141_2288_377.
- Adenine + H2O + H+ → Hypoxanthine + Ammonium in the cytosol. Adenine deaminase (EC 3.5.4.2), encoded by k141_226_20 or k141_336_2.
- H2O + Hypoxanthine + NAD+ → H+ + NADH + Xanthine in the cytosol. Hypoxanthine dehydrogenase (EC 1.17.1.4), encoded by k141_1483_106 or k141_1483_112 or k141_1483_119 or k141_1483_121 or (k141_1483_107 and k141_1483_119) or (k141_1483_119 and k141_1483_121) or (k141_1483_120 and k141_1483_121) or (k141_1483_120 and k141_2630_122) or (k141_1483_119 and k141_1483_120 and k141_1483_121).
- Phosphate + Xanthosine ⇌ Alpha-D-Ribose 1-phosphate + Xanthine in the cytosol. Purine-nucleoside phosphorylase (Xanthosine) (EC 2.4.2.-, 2.4.2.1), encoded by k141_1585_6 or k141_2001_1.
- Adenosine + Phosphate ⇌ Adenine + Alpha-D-Ribose 1-phosphate in the cytosol. Purine-nucleoside phosphorylase (Adenosine) (EC 2.4.2.1), encoded by k141_1585_6 or k141_2001_1.
- Adenine + 5-Phospho-alpha-D-ribose 1-diphosphate → AMP + Diphosphate in the cytosol. Adenine phosphoribosyltransferase (EC 2.4.2.7, 2.4.2.8), encoded by k141_1125_25 or k141_1436_2 or k141_1585_149.
- Deoxyadenosine + Phosphate ⇌ 2-Deoxy-D-ribose 1-phosphate + Adenine in the cytosol. Purine-nucleoside phosphorylase (Deoxyadenosine) (EC 2.4.2.1), encoded by k141_1585_6 or k141_2001_1.
- Deoxyuridine + Phosphate ⇌ 2-Deoxy-D-ribose 1-phosphate + Uracil in the cytosol. Deoxyuridine phosphorylase (EC 2.4.2.1, 2.4.2.2, 2.4.2.3, 2.4.2.4), encoded by k141_1527_19 or k141_1585_4 or k141_1585_6 or k141_2001_1.
- Deoxyguanosine + Phosphate ⇌ 2-Deoxy-D-ribose 1-phosphate + Guanine in the cytosol. Purine-nucleoside phosphorylase (Deoxyguanosine) (EC 2.4.2.1, 2.4.2.4), encoded by k141_1585_6 or k141_2001_1.
- Deoxyinosine + Phosphate ⇌ 2-Deoxy-D-ribose 1-phosphate + Hypoxanthine in the cytosol. Purine-nucleoside phosphorylase (Deoxyinosine) (EC 2.4.2.1, 2.4.2.4), encoded by k141_1585_6 or k141_2001_1.
- Phosphate + Thymidine ⇌ 2-Deoxy-D-ribose 1-phosphate + Thymine in the cytosol. Thymidine phosphorylase (EC 2.4.2.2, 2.4.2.4), encoded by k141_1585_4 or k141_2001_1.
- Hypoxanthine + 5-Phospho-alpha-D-ribose 1-diphosphate → IMP + Diphosphate in the cytosol. Hypoxanthine phosphoribosyltransferase (Hypoxanthine) (EC 2.4.2.8), encoded by k141_1047_4 or k141_1585_149 or k141_2630_55.
- H2O + IMP → Inosine + Phosphate in the cytosol. 5'-nucleotidase (IMP) (EC 3.1.3.5, 3.1.3.99), encoded by k141_1125_14 or k141_1483_258 or k141_560_159 or k141_90_113.
- H2O + Inosine → Hypoxanthine + D-Ribose in the cytosol. Inosine hydrolase (EC 3.2.2.1, 3.2.2.2, 3.2.2.8), encoded by k141_1084_88 or k141_1585_57 or k141_2232_69.
- Inosine + Phosphate ⇌ Hypoxanthine + Alpha-D-Ribose 1-phosphate in the cytosol. Purine-nucleoside phosphorylase (Inosine) (EC 2.4.2.1, 2.4.2.15), encoded by k141_1585_6 or k141_2001_1.
- Guanosine + Phosphate ⇌ Guanine + Alpha-D-Ribose 1-phosphate in the cytosol. Purine-nucleoside phosphorylase (Guanosine) (EC 2.4.2.1, 2.4.2.15), encoded by k141_1585_6 or k141_2001_1.
- Guanine + H2O + H+ → Ammonium + Xanthine in the cytosol. Guanine deaminase (EC 3.5.4.3), encoded by k141_1467_2 or k141_1483_104 or k141_9_112.
- H2O + NAD+ + Xanthine → H+ + NADH + Urate in the cytosol. Xanthine dehydrogenase (EC 1.17.1.4), encoded by k141_1483_106 or k141_1483_112 or k141_1483_119 or k141_2630_124 or (k141_1483_107 and k141_1483_119) or (k141_1483_119 and k141_1483_121) or (k141_1483_120 and k141_1483_121) or (k141_1483_120 and k141_2630_122) or (k141_1483_119 and k141_1483_120 and k141_1483_121).
- 5-Phospho-alpha-D-ribose 1-diphosphate + Xanthine → Diphosphate + Xanthosine 5'-phosphate in the cytosol. Xanthine phosphoribosyltransferase (EC 2.4.2.22, 2.4.2.8), encoded by k141_1047_4 or k141_1585_149 or k141_2521_2 or k141_2630_55.
- H2O + Xanthosine 5'-phosphate → Phosphate + Xanthosine in the cytosol. 5'-nucleotidase (XMP) (EC 3.1.3.5), encoded by k141_1125_14 or k141_1483_258 or k141_259_11 or k141_90_113.
- H2O + Xanthosine → D-Ribose + Xanthine in the cytosol. Xanthosine hydrolase (EC 3.2.2.1), encoded by k141_1084_88 or k141_1585_57 or k141_2232_69.
- Guanine + 5-Phospho-alpha-D-ribose 1-diphosphate → GMP + Diphosphate in the cytosol. Guanine phosphoribosyltransferase (EC 2.4.2.22, 2.4.2.7, 2.4.2.8), encoded by k141_1047_4 or k141_1125_25 or k141_1436_2 or k141_1585_149 or k141_2630_55.
- ATP + GMP ⇌ ADP + GDP in the cytosol. Guanylate kinase (GMP:ATP) (EC 2.7.4.8), encoded by k141_1654_10.
- GMP + H2O → Guanosine + Phosphate in the cytosol. 5'-nucleotidase (GMP) (EC 3.1.3.5), encoded by k141_1125_14 or k141_1483_258 or k141_2232_82 or k141_259_11 or k141_2630_64 or k141_560_159 or k141_90_113.
- ATP + Guanosine → ADP + GMP + H+ in the cytosol. Guanosine kinase (EC 2.7.1.73), encoded by k141_1125_17.
- Phosphate + Uridine ⇌ Alpha-D-Ribose 1-phosphate + Uracil in the cytosol. Pyrimidine-nucleoside phosphorylase (uracil) (EC 2.4.2.2, 2.4.2.3), encoded by k141_1527_19 or k141_1585_4.
- 5,6-dihydrouracil + NAD+ ⇌ H+ + NADH + Uracil in the cytosol. Dihydrouracil dehydrogenase (NAD) (EC 1.3.1.1), encoded by k141_1084_103 or k141_1084_104 or (k141_1084_103 and k141_1084_104).
- H+ + NADH + O2 + Uracil → NAD+ + Ureidoacrylate peracid in the cytosol. Pyrimidine oxygenase, encoded by k141_2152_69 or (k141_2152_64 and k141_2152_69).
- H2O + Ureidoacrylate peracid → Carbamate + H+ + Peroxyaminoacrylate in the cytosol. Peroxyureidoacrylate hydrolase (EC 3.5.1.110), encoded by k141_2152_65.
- Carbamate + 2 H+ → CO2 + Ammonium in the cytosol. Carbamate deaminase (EC 3.5.1.110, 4.2.1.104), spontaneous (no gene).
- NADH + Peroxyaminoacrylate → 3-Aminoacrylate + H2O + NAD+ in the cytosol. Peroxyaminoacrylate reductase, encoded by k141_2152_66.
- 3-Aminoacrylate + H2O + H+ → Malonate semialdehyde + Ammonium in the cytosol. 3-aminoacrylate hydrolase (EC 3.5.1.-), encoded by k141_2152_67.
- 5-Phospho-alpha-D-ribose 1-diphosphate + Uracil → Diphosphate + UMP in the cytosol. Uracil phosphoribosyltransferase (EC 2.4.2.9), encoded by k141_2025_9.
- H2O + UMP → Phosphate + Uridine in the cytosol. 5'-nucleotidase (UMP) (EC 3.1.3.5), encoded by k141_1125_14 or k141_1483_258 or k141_1531_6 or k141_2232_82 or k141_259_11 or k141_90_113.
- ATP + Uridine → ADP + H+ + UMP in the cytosol. Uridine kinase  ATPUridine (EC 2.7.1.213, 2.7.1.48), encoded by k141_1428_47 or k141_1497_1.
- ATP + UMP ⇌ ADP + UDP in the cytosol. UMP kinase (EC 2.7.4.14, 2.7.4.22, 2.7.4.4), encoded by k141_1040_2 or k141_1047_5 or k141_1539_2 or k141_1585_193 or k141_2412_113 or (k141_1539_2 and k141_1585_193).
- GTP + Uridine → GDP + H+ + UMP in the cytosol. Uridine kinase (GTP:Uridine) (EC 2.7.1.48), encoded by k141_1428_47 or k141_1497_1.
- ATP + Inosine → ADP + H+ + IMP in the cytosol. Insosine kinase (EC 2.7.1.73), encoded by k141_1125_17.
- 2 ATP + H+ → P1,P4-Bis(5'-adenosyl) tetraphosphate + Diphosphate in the cytosol. Ap4A synthetase (EC 2.7.7), encoded by k141_1165_1 or k141_1483_97 or k141_2128_122.
- P1,P4-Bis(5'-adenosyl) tetraphosphate + H2O → 2 ADP + 2 H+ in the cytosol. Ap4A hydrolase (EC 3.6.1.41), encoded by k141_1585_77.
- ATP + H2O + H+ → ITP + Ammonium in the cytosol. ATP amine hydrolysis (spontaneous) (EC 3.5.4.17, 3.5.4.18), spontaneous (no gene).
- AMP + ITP ⇌ ADP + IDP in the cytosol. Adentylate kinase (ITP), encoded by k141_1125_20.
- H2O + ITP → H+ + IDP + Phosphate in the cytosol. Nucleoside-triphosphatase (ITP) (EC 3.6.1.5), encoded by k141_1585_21 or k141_2128_153.
- H2O + ITP → H+ + IMP + Diphosphate in the cytosol. Nucleoside triphosphate pyrophosphorylase (itp) (EC 3.6.1.-, 3.6.1.8, 3.6.1.9), encoded by k141_1483_218 or k141_1483_25.
- Cytosine + H2O + H+ → Ammonium + Uracil in the cytosol. Cytosine deaminase (EC 3.5.4.1), encoded by k141_1125_151 or k141_27_5 or k141_9_112.
- ATP + CMP ⇌ ADP + CDP in the cytosol. Cytidylate kinase (CMP) (EC 2.7.4.14, 2.7.4.25), encoded by k141_1040_2 or k141_1047_5 or k141_1539_2 or k141_2412_113.
- CDP + H2O → CMP + H+ + Phosphate in the cytosol. CDP phosphohydrolase (EC 3.6.1.5, 3.6.1.6), encoded by k141_1654_41.
- ATP + CDP ⇌ ADP + CTP in the cytosol. Nucleoside-diphosphate kinase (ATP:CDP) (EC 2.7.4.6), encoded by k141_1047_5 or k141_1125_20 or k141_2288_66 or k141_783_2 or k141_9_71.
- CTP + H2O → CDP + H+ + Phosphate in the cytosol. Nucleoside-triphosphatase (CTP) (EC 3.6.1.15, 3.6.1.5), encoded by k141_1654_15 or k141_2128_153.
- CDP + H+ + Phosphoenolpyruvate → CTP + Pyruvate in the cytosol. Pyruvate kinase(4) (EC 2.7.1.40), encoded by k141_2288_247 or k141_2288_66.
- CTP + H2O → CMP + H+ + Diphosphate in the cytosol. Nucleoside triphosphate pyrophosphorylase (ctp) (EC 3.6.1.65, 3.6.1.8, 3.6.1.9), encoded by k141_1483_218 or k141_2288_149.
- CTP + Reduced thioredoxin → DCTP + H2O + Oxidized thioredoxin in the cytosol. Ribonucleoside triphosphate reductase  CTP (EC 1.17.4.2), encoded by k141_1527_67 or k141_1709_2 or k141_259_31 or k141_971_3 or (k141_221_2 and k141_259_31).
- DCTP + H2O + H+ → DUTP + Ammonium in the cytosol. DCTP deaminase (EC 3.5.4.13), encoded by k141_1428_46 or k141_2259_2.
- DUTP + H2O → DUMP + H+ + Diphosphate in the cytosol. DUTP diphosphatase (EC 3.6.1.-, 3.6.1.23, 3.6.1.9), encoded by k141_1483_218 or k141_1600_2 or k141_1654_18 or k141_2025_223.
- DUMP + H2O → Deoxyuridine + Phosphate in the cytosol. 5'-nucleotidase (dUMP) (EC 3.1.3.5, 3.1.3.89), encoded by k141_1483_258 or k141_1531_6 or k141_2025_185 or k141_259_11 or k141_2630_64.
- ATP + Deoxyuridine → ADP + DUMP + H+ in the cytosol. Deoxyuridine kinase (ATP:Deoxyuridine) (EC 2.7.1.145, 2.7.1.21), encoded by k141_1451_7 or k141_1530_1.
- DUMP + 5,10-Methylenetetrahydrofolate → 7,8-Dihydrofolate + DTMP in the cytosol. Thymidylate synthase (EC 2.1.1.45), encoded by k141_1483_176 or k141_2499_4.
- ATP + DTMP ⇌ ADP + DTDP in the cytosol. DTMP kinase (EC 2.7.4.12, 2.7.4.13, 2.7.4.9), encoded by k141_937_3.
- ATP + DTDP ⇌ ADP + DTTP in the cytosol. Nucleoside-diphosphate kinase (ATP:dTDP) (EC 2.7.4.6), encoded by k141_1047_5 or k141_1125_20 or k141_783_2 or k141_9_71.
- DTTP + H2O → DTMP + H+ + Diphosphate in the cytosol. Nucleoside triphosphate pyrophosphorylase (dttp) (EC 3.6.1.19, 3.6.1.9), encoded by k141_1483_218 or k141_2025_223 or k141_481_226.
- DTMP + H2O → Phosphate + Thymidine in the cytosol. 5'-nucleotidase (dTMP) (EC 3.1.3.35, 3.1.3.5, 3.1.3.89), encoded by k141_1483_258 or k141_1531_6 or k141_2025_185 or k141_259_11 or k141_2630_64 or k141_90_113.
- ATP + Thymidine → ADP + DTMP + H+ in the cytosol. Thymidine kinase (ATP:thymidine) (EC 2.7.1.145, 2.7.1.21), encoded by k141_1451_7 or k141_1530_1.
- DTDP + H+ + Phosphoenolpyruvate → DTTP + Pyruvate in the cytosol. RE2954, encoded by k141_2288_247.
- ATP + DUMP ⇌ ADP + DUDP in the cytosol. Uridylate kinase (dUMP) (EC 2.7.4.13, 2.7.4.4, 2.7.4.9), encoded by k141_1047_5 or k141_1539_2 or k141_1585_193 or k141_413_1 or k141_937_3.
- ATP + DUDP ⇌ ADP + DUTP in the cytosol. Nucleoside-diphosphate kinase (ATP:dUDP) (EC 2.7.4.6), encoded by k141_1047_5 or k141_1125_20 or k141_783_2 or k141_9_71.
- ATP + DCDP ⇌ ADP + DCTP in the cytosol. Nucleoside-diphosphate kinase (ATP:dCDP) (EC 2.7.4.6), encoded by k141_1047_5 or k141_1125_20 or k141_783_2 or k141_9_71.
- DCTP + H2O → DCMP + H+ + Diphosphate in the cytosol. Nucleoside triphosphate pyrophosphorylase (dctp) (EC 3.6.1.12, 3.6.1.65, 3.6.1.9), encoded by k141_1483_218 or k141_2025_223 or k141_2288_149.
- ATP + DCMP ⇌ ADP + DCDP in the cytosol. Cytidylate kinase (dCMP) (EC 2.7.4.13, 2.7.4.14, 2.7.4.25), encoded by k141_1047_5 or k141_1539_2 or k141_2412_113.
- DCMP + H2O → Deoxycytidine + Phosphate in the cytosol. 5'-nucleotidase (dCMP) (EC 3.1.3.5, 3.1.3.89), encoded by k141_1483_258 or k141_2025_185 or k141_259_11 or k141_2630_64 or k141_90_113.
- Deoxycytidine + H2O + H+ → Deoxyuridine + Ammonium in the cytosol. Deoxycytidine deaminase (EC 3.5.4.5), encoded by k141_1084_107 or k141_2259_2 or k141_314_3.
- CTP + Flavodoxin (reduced) - obsolete → DCTP + Flavodoxin (oxidized) - obsolete + H2O in the cytosol. Ribonucleoside-triphosphate reductase (CTP) (flavodoxin), encoded by (k141_1483_92 and k141_259_31) or (k141_2232_91 and k141_259_31) or (k141_1483_92 and k141_259_30 and k141_259_31 and k141_90_93) or (k141_2232_91 and k141_259_30 and k141_259_31 and k141_90_93).
- CDP + Reduced thioredoxin → DCDP + H2O + Oxidized thioredoxin in the cytosol. Ribonucleoside-diphosphate reductase (CDP) (EC 1.17.4.1), encoded by k141_1403_2 or k141_1527_67 or k141_1709_2 or k141_228_6 or k141_2489_4 or (k141_1084_17 and k141_1084_18) or (k141_1084_18 and k141_1527_67) or (k141_1084_18 and k141_228_6) or (k141_1084_18 and k141_2426_14) or (k141_1483_324 and k141_1483_325) or (k141_1084_17 and k141_1084_18 and k141_1527_67) or (k141_1084_17 and k141_1084_18 and k141_228_6) or (k141_1483_324 and k141_1483_325 and k141_1483_326).
- CDP + Glutaredoxin (reduced) → DCDP + Glutaredoxin (oxidized) + H2O in the cytosol. Ribonucleoside-diphosphate reductase (CDP) (glutaredoxin), encoded by k141_2288_44 or (k141_1483_324 and k141_1483_325 and k141_1654_45) or (k141_1483_324 and k141_1483_325 and k141_2152_22) or (k141_1483_324 and k141_1483_325 and k141_2288_44) or (k141_1483_324 and k141_1483_325 and k141_2412_50).
- 2 GTP → Cyclic diguanosine monophosphate + 2 Diphosphate in the cytosol. Diguanylate cyclase, encoded by k141_1084_183 or k141_1125_109 or k141_1242_11 or k141_1242_25 or k141_1242_32 or k141_1242_33 or k141_1449_2 or k141_2288_174 or k141_2288_175 or k141_2288_182 or k141_2288_342 or k141_233_36 or k141_233_80 or k141_348_4.
- GTP + 2 H2O → GMP + 2 H+ + 2 Phosphate in the cytosol. GTP diphosphohydrolase (EC 3.6.1.5), encoded by k141_1654_8.
- GTP + H2O + H+ → Ammonium + XTP in the cytosol. GTP amine hydrolysis (spontaneous), spontaneous (no gene).
- H2O + XTP → H+ + Diphosphate + Xanthosine 5'-phosphate in the cytosol. Nucleoside triphosphate pyrophosphorylase (xtp) (EC 3.6.1.-, 3.6.1.66), encoded by k141_1483_218 or k141_1483_25.
- GTP → 3',5'-Cyclic GMP + Diphosphate in the cytosol. Guanylate cyclase (EC 4.6.1.1, 4.6.1.2), encoded by k141_1531_132 or k141_233_36 or k141_233_80.
- 3',5'-Cyclic GMP + H2O → GMP + H+ in the cytosol. 3',5'-cyclic-nucleotide phosphodiesterase (EC 3.1.4.17, 3.1.4.35), encoded by k141_1084_183 or k141_2288_204 or k141_233_36 or k141_348_5.
- 5-Phosphoguanylyl(3->5)guanosine + H2O → 2 GMP + H+ in the cytosol. Linear diguanylate phosphodiesterase, encoded by k141_233_36.
- GDP + H2O → GMP + H+ + Phosphate in the cytosol. Nucleoside diphosphatase  GDP (EC 3.6.1.42, 3.6.1.5, 3.6.1.6), encoded by k141_1654_41 or k141_236_11.
- H2O + UDP → H+ + Phosphate + UMP in the cytosol. Nucleoside diphosphatase  UDP (EC 3.1.3.2, 3.6.1.5, 3.6.1.6, 3.6.1.9), encoded by k141_1654_41.
- ATP + GDP ⇌ ADP + GTP in the cytosol. Nucleoside-diphosphate kinase (ATP:GDP) (EC 2.7.4.6), encoded by k141_1047_5 or k141_1125_20 or k141_2288_66 or k141_783_2 or k141_9_71.
- ATP + UDP ⇌ ADP + UTP in the cytosol. Nucleoside-diphosphate kinase (ATP:UDP) (EC 2.7.4.6), encoded by k141_1047_5 or k141_1125_20 or k141_783_2 or k141_9_71.
- H2O + UTP → H+ + Diphosphate + UMP in the cytosol. Nucleoside triphosphate pyrophosphorylase (utp) (EC 3.6.1.8, 3.6.1.9), encoded by k141_1483_218 or k141_481_226.
- Reduced thioredoxin + UTP → DUTP + H2O + Oxidized thioredoxin in the cytosol. Ribonucleoside triphosphate reductase  UTP (EC 1.17.4.2), encoded by k141_1527_67 or k141_1709_2 or k141_259_31 or k141_971_3 or (k141_221_2 and k141_259_31).
- Flavodoxin (reduced) - obsolete + UTP → DUTP + Flavodoxin (oxidized) - obsolete + H2O in the cytosol. Ribonucleoside-triphosphate reductase (UTP) (flavodoxin), encoded by (k141_1483_92 and k141_259_31) or (k141_2232_91 and k141_259_31) or (k141_1483_92 and k141_259_30 and k141_259_31 and k141_90_93) or (k141_2232_91 and k141_259_30 and k141_259_31 and k141_90_93).
- ATP + H+ + Nicotinate D-ribonucleotide ⇌ Deamino-NAD+ + Diphosphate in the cytosol. Nicotinate-nucleotide adenylyltransferase (EC 2.7.7.1, 2.7.7.18), encoded by k141_2232_57.
- H2O + Xanthosine 5'-phosphate → Phosphate + Xanthosine in the periplasm. 5'-nucleotidase (XMP) (EC 3.1.3.5), encoded by k141_1125_14 or k141_2128_50.
- H2O + IMP → Inosine + Phosphate in the periplasm. 5'-nucleotidase (IMP) (EC 3.1.3.5, 3.1.3.99), encoded by k141_1125_14 or k141_2128_50.
- DIMP C10H12N4O7P + H2O → Deoxyinosine + Phosphate in the periplasm. 5'-nucleotidase (dIMP) (periplasm), encoded by k141_1125_14 or k141_2128_50.
- DUMP + H2O → Deoxyuridine + Phosphate in the periplasm. 5'-nucleotidase (dUMP) (EC 3.1.3.5, 3.1.3.89), encoded by k141_1125_14 or k141_2128_50.
- H2O + UMP → Phosphate + Uridine in the periplasm. 5'-nucleotidase (UMP) (EC 3.1.3.5), encoded by k141_1125_111 or k141_1125_14 or k141_2128_50.
- DCMP + H2O → Deoxycytidine + Phosphate in the periplasm. 5'-nucleotidase (dCMP) (EC 3.1.3.5, 3.1.3.89), encoded by k141_1125_14 or k141_2128_50.
- CMP + H2O → Cytidine + Phosphate in the cytosol. 5'-nucleotidase (CMP) (EC 3.1.3.5, 3.1.3.91), encoded by k141_1125_14 or k141_1483_258 or k141_2232_82 or k141_259_11 or k141_90_113.
- Cytidine + H2O + H+ → Ammonium + Uridine in the cytosol. Cytidine deaminase (EC 3.5.4.5), encoded by k141_1084_107 or k141_314_3.
- ATP + Cytidine → ADP + CMP + H+ in the cytosol. ATP:cytidine 5'-phosphotransferase (EC 2.7.1.213, 2.7.1.48), encoded by k141_1428_47 or k141_1497_1.
- Cytidine + GTP → CMP + GDP + H+ in the cytosol. Cytidine kinase (GTP) (EC 2.7.1.213, 2.7.1.48), encoded by k141_1428_47 or k141_1497_1.
- CMP + H2O → Cytidine + Phosphate in the periplasm. 5'-nucleotidase (CMP) (EC 3.1.3.5, 3.1.3.91), encoded by k141_1125_111 or k141_1125_14 or k141_2128_50.
- DTMP + H2O → Phosphate + Thymidine in the periplasm. 5'-nucleotidase (dTMP) (EC 3.1.3.35, 3.1.3.5, 3.1.3.89), encoded by k141_1125_14 or k141_2128_50.
- DAMP + H2O → Deoxyadenosine + Phosphate in the periplasm. 5'-nucleotidase (dAMP) (EC 3.1.3.5, 3.1.3.89), encoded by k141_1125_14 or k141_2128_50.
- AMP + H2O → Adenosine + Phosphate in the cytosol. 5'-nucleotidase (AMP) (EC 3.1.3.5), encoded by k141_1125_14 or k141_1483_258 or k141_2232_82 or k141_259_11 or k141_2630_64 or k141_560_159 or k141_90_113.
- Adenosine + H2O + H+ → Inosine + Ammonium in the cytosol. Adenosine deaminase (EC 3.5.4.4), encoded by k141_2288_12 or k141_27_5 or k141_9_112.
- Adenosine + ATP → ADP + AMP + H+ in the cytosol. Adenosine kinase (EC 2.7.1.20, 2.7.1.74), encoded by k141_1125_20 or k141_2025_126 or k141_383_4.
- AMP + H2O → Adenosine + Phosphate in the periplasm. 5'-nucleotidase (AMP) (EC 3.1.3.5), encoded by k141_1125_111 or k141_1125_14 or k141_2128_50.
- DGMP + H2O → Deoxyguanosine + Phosphate in the periplasm. 5'-nucleotidase (dGMP) (EC 3.1.3.5, 3.1.3.89), encoded by k141_1125_14 or k141_2128_50.
- GMP + H2O → Guanosine + Phosphate in the periplasm. 5'-nucleotidase (GMP) (EC 3.1.3.5), encoded by k141_1125_111 or k141_1125_14 or k141_2128_50.
- GTP + H2O → GDP + H+ + Phosphate in the cytosol. Nucleoside-triphosphatase (GTP) (EC 3.6.1.15, 3.6.1.5, 3.6.5.1, 3.6.5.2, 3.6.5.3, 3.6.5.4, 3.6.5.5, 3.6.5.6), encoded by k141_1084_76 or k141_1483_276 or k141_1483_66 or k141_1531_38 or k141_2128_153 or k141_2128_162 or k141_492_46 or k141_560_213 or (k141_1045_2 and k141_1483_25 and k141_560_213).
- GTP + H2O → GDP + H+ + Phosphate in the periplasm. Nucleoside-triphosphatase (GTP) (periplasm) (EC 3.6.1.15, 3.6.1.5, 3.6.5.1, 3.6.5.2, 3.6.5.3, 3.6.5.4, 3.6.5.5, 3.6.5.6), encoded by k141_2152_88.
- GTP + H2O → GMP + H+ + Diphosphate in the cytosol. Nucleoside triphosphate pyrophosphorylase (gtp) (EC 3.6.1.-, 3.6.1.8, 3.6.1.9), encoded by k141_1483_218 or k141_1585_125 or (k141_1483_324 and k141_1483_325).
- ATP + H2O → AMP + H+ + Diphosphate in the cytosol. Nucleoside triphosphate pyrophosphorylase (atp) (EC 3.6.1.8, 3.6.1.9), encoded by k141_1483_218 or k141_2412_108.
- GTP + H2O → Guanosine + Inorganic triphosphate in the cytosol. Nucleoside triphosphate tripolyhydrolase, encoded by k141_1258_2 or k141_1585_184.
- H+ + Phosphoenolpyruvate + UDP → Pyruvate + UTP in the cytosol. Pyruvate kinase(2) (EC 2.7.1.40), encoded by k141_2288_247 or k141_2288_66.
- GDP + H+ + Phosphoenolpyruvate → GTP + Pyruvate in the cytosol. Pyruvate kinase(3) (EC 2.7.1.40), encoded by k141_2288_247 or k141_2288_66 or k141_229_6.
- ADP + Reduced thioredoxin → DADP + H2O + Oxidized thioredoxin in the cytosol. Ribonucleoside-diphosphate reductase (ADP) (EC 1.17.4.1), encoded by k141_1403_2 or k141_1527_67 or k141_1709_2 or k141_228_6 or k141_2489_4 or (k141_1084_17 and k141_1084_18) or (k141_1084_18 and k141_1527_67) or (k141_1084_18 and k141_228_6) or (k141_1084_18 and k141_2426_14) or (k141_1403_2 and k141_1483_324) or (k141_1483_324 and k141_1483_325) or (k141_1084_17 and k141_1084_18 and k141_1527_67) or (k141_1084_17 and k141_1084_18 and k141_228_6) or (k141_1483_324 and k141_1483_325 and k141_1483_326).
- ATP + DAMP ⇌ ADP + DADP in the cytosol. Deoxyadenylate kinase (EC 2.7.4.11, 2.7.4.13, 2.7.4.3), encoded by k141_1047_5 or k141_1125_20.
- ATP + DADP ⇌ ADP + DATP in the cytosol. Nucleoside-diphosphate kinase (ATP:dADP) (EC 2.7.4.6), encoded by k141_1047_5 or k141_1125_20 or k141_783_2 or k141_9_71.
- DATP + H2O + H+ → DITP(4-) + Ammonium in the cytosol. DATP amine hydrolysis (spontaneous), spontaneous (no gene).
- DITP(4-) + H2O → DIDP; 2'-deoxyinosine-5'-diphosphate(3-) + H+ + Phosphate in the cytosol. Nucleoside-triphosphatase (dITP), encoded by k141_1483_25 or k141_1585_21.
- DITP(4-) + H2O → DIMP C10H12N4O7P + H+ + Diphosphate in the cytosol. Nucleoside triphosphate pyrophosphorylase (ditp) (EC 3.6.1.-, 3.6.1.66), encoded by k141_1483_218 or k141_1483_25.
- DIMP C10H12N4O7P + H2O → Deoxyinosine + Phosphate in the cytosol. 5'-nucleotidase (dIMP), encoded by k141_1483_258 or k141_2025_185 or k141_2630_64 or k141_560_159.
- DATP + H2O → DAMP + H+ + Diphosphate in the cytosol. Nucleoside triphosphate pyrophosphorylase (datp) (EC 3.6.1.19, 3.6.1.9), encoded by k141_1483_218 or k141_2288_258.
- DAMP + H2O → Deoxyadenosine + Phosphate in the cytosol. 5'-nucleotidase (dAMP) (EC 3.1.3.5, 3.1.3.89), encoded by k141_1483_258 or k141_2025_185 or k141_259_11 or k141_2630_64 or k141_90_113.
- Deoxyadenosine + H2O + H+ → Deoxyinosine + Ammonium in the cytosol. Deoxyadenosine deaminase (EC 3.5.4.4), encoded by k141_2288_12 or k141_27_5.
- ADP + Glutaredoxin (reduced) → DADP + Glutaredoxin (oxidized) + H2O in the cytosol. Ribonucleoside-diphosphate reductase (ADP) (glutaredoxin), encoded by k141_2288_44 or (k141_1483_324 and k141_1483_325 and k141_1654_45) or (k141_1483_324 and k141_1483_325 and k141_2152_22) or (k141_1483_324 and k141_1483_325 and k141_2288_44) or (k141_1483_324 and k141_1483_325 and k141_2412_50).
- GDP + Reduced thioredoxin → DGDP + H2O + Oxidized thioredoxin in the cytosol. Ribonucleoside-diphosphate reductase (GDP) (EC 1.17.4.1), encoded by k141_1403_2 or k141_1527_67 or k141_1709_2 or k141_228_6 or k141_2489_4 or (k141_1084_17 and k141_1084_18) or (k141_1084_18 and k141_1527_67) or (k141_1084_18 and k141_228_6) or (k141_1084_18 and k141_2426_14) or (k141_1483_324 and k141_1483_325) or (k141_1084_17 and k141_1084_18 and k141_1527_67) or (k141_1084_17 and k141_1084_18 and k141_228_6) or (k141_1483_324 and k141_1483_325 and k141_1483_326).
- ATP + DGMP ⇌ ADP + DGDP in the cytosol. Deoxyguanylate kinase (dGMP:ATP) (EC 2.7.4.12, 2.7.4.13, 2.7.4.8), encoded by k141_1654_10.
- ATP + DGDP ⇌ ADP + DGTP in the cytosol. Nucleoside-diphosphate kinase (ATP:dGDP) (EC 2.7.4.6), encoded by k141_1047_5 or k141_1125_20 or k141_783_2 or k141_9_71.
- DGTP + H2O → DGMP + H+ + Diphosphate in the cytosol. Nucleoside triphosphate pyrophosphorylase (dgtp) (EC 3.6.1.-, 3.6.1.19, 3.6.1.9), encoded by k141_1483_218 or k141_1585_125.
- DGMP + H2O → Deoxyguanosine + Phosphate in the cytosol. 5'-nucleotidase (dGMP) (EC 3.1.3.5, 3.1.3.89), encoded by k141_1483_258 or k141_2025_185 or k141_259_11 or k141_2630_64 or k141_560_159 or k141_90_113.
- DGTP + H2O → Deoxyguanosine + Inorganic triphosphate in the cytosol. Nucleoside triphosphate tripolyhydrolase (EC 3.1.5.1), encoded by k141_1258_2 or k141_1585_184.
- GDP + Glutaredoxin (reduced) → DGDP + Glutaredoxin (oxidized) + H2O in the cytosol. Ribonucleoside-diphosphate reductase (GDP) (glutaredoxin), encoded by k141_2288_44 or (k141_1483_324 and k141_1483_325 and k141_1654_45) or (k141_1483_324 and k141_1483_325 and k141_2152_22) or (k141_1483_324 and k141_1483_325 and k141_2288_44) or (k141_1483_324 and k141_1483_325 and k141_2412_50).
- Reduced thioredoxin + UDP → DUDP + H2O + Oxidized thioredoxin in the cytosol. Ribonucleoside-diphosphate reductase (UDP) (EC 1.17.4.1), encoded by k141_1403_2 or k141_1483_218 or k141_1527_67 or k141_1709_2 or k141_228_6 or k141_2489_4 or (k141_1084_17 and k141_1084_18) or (k141_1084_18 and k141_1527_67) or (k141_1084_18 and k141_228_6) or (k141_1084_18 and k141_2426_14) or (k141_1403_2 and k141_1483_324) or (k141_1483_324 and k141_1483_325) or (k141_1084_17 and k141_1084_18 and k141_1527_67) or (k141_1084_17 and k141_1084_18 and k141_228_6) or (k141_1483_324 and k141_1483_325 and k141_1483_326).
- Glutaredoxin (reduced) + UDP → DUDP + Glutaredoxin (oxidized) + H2O in the cytosol. Ribonucleoside-diphosphate reductase (UDP) (glutaredoxin), encoded by k141_2288_44 or (k141_1483_324 and k141_1483_325 and k141_1654_45) or (k141_1483_324 and k141_1483_325 and k141_2152_22) or (k141_1483_324 and k141_1483_325 and k141_2288_44) or (k141_1483_324 and k141_1483_325 and k141_2412_50).
- ATP + Reduced thioredoxin → DATP + H2O + Oxidized thioredoxin in the cytosol. Ribonucleoside triphosphate reductase  ATP (EC 1.17.4.2), encoded by k141_1527_67 or k141_1709_2 or k141_259_31 or k141_971_3 or (k141_221_2 and k141_259_31).
- ATP + Flavodoxin (reduced) - obsolete → DATP + Flavodoxin (oxidized) - obsolete + H2O in the cytosol. Ribonucleoside-triphosphate reductase (ATP) (flavodoxin), encoded by (k141_1483_92 and k141_259_31) or (k141_2232_91 and k141_259_31) or (k141_1483_92 and k141_259_30 and k141_259_31 and k141_90_93) or (k141_2232_91 and k141_259_30 and k141_259_31 and k141_90_93).
- GTP + Reduced thioredoxin → DGTP + H2O + Oxidized thioredoxin in the cytosol. Ribonucleoside triphosphate reductase  GTP (EC 1.17.4.2), encoded by k141_1527_67 or k141_1709_2 or k141_259_31 or k141_971_3 or (k141_221_2 and k141_259_31).
- Flavodoxin (reduced) - obsolete + GTP → DGTP + Flavodoxin (oxidized) - obsolete + H2O in the cytosol. Ribonucleoside-triphosphate reductase (GTP) (flavodoxin), encoded by (k141_1483_92 and k141_259_31) or (k141_2232_91 and k141_259_31) or (k141_1483_92 and k141_259_30 and k141_259_31 and k141_90_93) or (k141_2232_91 and k141_259_30 and k141_259_31 and k141_90_93).